One subsystem of Genome-scale model of Yarrowia lipolytica W29 (yhong075-sketch/iyali26_gem), a genome-scale metabolic model of Yarrowia lipolytica: 67 reactions and 32 genes.

reaction | equation | compartment | EC | gene rule | PMID
4PP-IP5 depyrophosphorylation to IP6 | H2O + 4-diphospho-1D-myo-inositol pentakisphosphate <=> phosphate + myo-inositol hexakisphosphate | cytoplasm | 3.6.1.52, 2.7.4.24 | YALI1_B17927g [YALI1B17927g] or COBRAProtein53 [YALI1A04817g] | -
5-diphosphoinositol-1,2,3,4,6-pentakisphosphate synthase | myo-inositol hexakisphosphate + ATP => 13 H+_p+1 + ADP + 5-diphospho-1D-myo-inositol pentakisphosphate | cytoplasm | 2.7.4.21, 2.7.-.- | YALI1_F18897g [YALI1F18897g] | -
5-diphosphoinositol-1,2,3,4,6-pentakisphosphate diphosphohydrolase | H2O + 5-diphospho-1D-myo-inositol pentakisphosphate + 13 H+_p+1 => phosphate + myo-inositol hexakisphosphate | cytoplasm | 3.6.1.52 | COBRAProtein53 [YALI1A04817g] | -
6PP-IP5 depyrophosphorylation to IP6 | H2O + 6-diphospho-1D-myo-inositol pentakisphosphate <=> phosphate + myo-inositol hexakisphosphate | cytoplasm | 3.6.1.52, 2.7.4.24 | YALI1_B17927g [YALI1B17927g] or COBRAProtein53 [YALI1A04817g] | -
5PP-IP5 pyrophosphorylation to 4,5-PP2-IP4 | 13 H+_p+1 + phosphate + 5-diphospho-1D-myo-inositol pentakisphosphate <=> H2O + 4,5-bis(diphospho)-1D-myo-inositol tetrakisphosphate | cytoplasm | 2.7.4.24 | YALI1_B17927g [YALI1B17927g] | -
5PP-IP5 pyrophosphorylation to 5,6-PP2-IP4 | 13 H+_p+1 + phosphate + 5-diphospho-1D-myo-inositol pentakisphosphate <=> H2O + 5,6-bis(diphospho)-1D-myo-inositol tetrakisphosphate | cytoplasm | 2.7.4.24 | YALI1_B17927g [YALI1B17927g] | -
diphosphoinositol-1,3,4,6-tetrakisphosphate diphosphohydrolase | 3 H2O + 5,6-bis(diphospho)-1D-myo-inositol tetrakisphosphate => 6 H+_p+1 + 3 phosphate + myo-inositol 1,3,4,5,6-pentakisphosphate | cytoplasm | - | COBRAProtein53 [YALI1A04817g] | -
diphosphoinositol-1,3,4,6-tetrakisphosphate synthase | 5 H+_p+1 + 2 phosphate + ATP + myo-inositol 1,3,4,5,6-pentakisphosphate => 2 H2O + ADP + 5,6-bis(diphospho)-1D-myo-inositol tetrakisphosphate | cytoplasm | 2.7.1.158, 2.7.-.- | YALI1_F18897g [YALI1F18897g] | -
myo-inositol 1-phosphatase | H2O + 1D-myo-inositol 1-phosphate + 2 H+_p+1 => phosphate + myo-inositol | cytoplasm | 3.1.3.25 | YALI1_D05440g [YALI1D05440g] | -
4PP-IP5 pyrophosphorylation to 4,5-PP2-IP4 | 4-diphospho-1D-myo-inositol pentakisphosphate + ATP => 4,5-bis(diphospho)-1D-myo-inositol tetrakisphosphate + ADP | cytoplasm | 2.7.-.- | YALI1_F18897g [YALI1F18897g] | -
6PP-IP5 pyrophosphorylation to 5,6-PP2-IP4 | ATP + 6-diphospho-1D-myo-inositol pentakisphosphate => ADP + 5,6-bis(diphospho)-1D-myo-inositol tetrakisphosphate | cytoplasm | 2.7.-.- | YALI1_F18897g [YALI1F18897g] | -
myo-inositol-1-phosphate synthase | D-glucose 6-phosphate => 1D-myo-inositol 1-phosphate + 2 H+_p+1 | cytoplasm | 5.5.1.4 | YALI1_B05798g [YALI1B05798g] | -
phosphatidylinositol 3-kinase | ATP + 1-phosphatidyl-1D-myo-inositol => 1-phosphatidyl-1D-myo-inositol 3-phosphate + ADP + H+_p+1 | vacuolar membrane | 2.7.1.137 | YALI1_F13097g [YALI1F13097g] or COBRAProtein584 [YALI1E40076g] | -
1-phosphatidylinositol-3-phosphate 5-kinase | 1-phosphatidyl-1D-myo-inositol 3-phosphate + ATP => 1-phosphatidyl-1D-myo-inositol 3,5-bisphosphate + ADP + H+_p+1 | vacuolar membrane | 2.7.1.150 | YALI1_E34425g [YALI1E34425g] | -
PI 3,5-P2 phosphatase | 1-phosphatidyl-1D-myo-inositol 3,5-bisphosphate + H2O => 1-phosphatidyl-1D-myo-inositol 3-phosphate + phosphate | vacuolar membrane | - | YALI1_E39248g [YALI1E39248g] and YALI1_B29562g [YALI1B29562g] | -
phosphatidylinositol 4-kinase | ATP + 1-phosphatidyl-1D-myo-inositol => ADP + H+_p+1 + 1-phosphatidyl-1D-myo-inositol 4-phosphate | vacuolar membrane | 2.7.1.67 | COBRAProtein899 [YALI1A02974g] | -
PI 4,5-P2 phospholipase C | H2O + 1-phosphatidyl-1D-myo-inositol 4,5-bisphosphate => H+_p+1 + diglyceride + 1D-myo-inositol 1,4,5-trisphosphate | cytoplasm | 3.1.4.11 | YALI1_C05570g [YALI1C05570g] | -
PI 3-P phosphatase | H2O + 1-phosphatidyl-1D-myo-inositol 3-phosphate => phosphate + 1-phosphatidyl-1D-myo-inositol | ER membrane | - | YALI1_D07665g [YALI1D07665g] | -
PI 3-P phosphatase | H2O + 1-phosphatidyl-1D-myo-inositol 3-phosphate => phosphate + 1-phosphatidyl-1D-myo-inositol | Golgi membrane | - | YALI1_D07665g [YALI1D07665g] | -
inositolphosphotransferase | mannosylinositol phosphorylceramide A (C24) [Golgi apparatus] + 1-phosphatidyl-1D-myo-inositol [Golgi membrane] => inositol phosphomannosylinositol phosphoceramide A (C24) [Golgi apparatus] + diglyceride [Golgi membrane] | several | 4.6.1.13 | YALI1_E19647g [YALI1E19647g] | - Closed in the default model.
inositolphosphotransferase | mannosylinositol phosphorylceramide A (C26) [Golgi apparatus] + 1-phosphatidyl-1D-myo-inositol [Golgi membrane] => inositol phosphomannosylinositol phosphoceramide A (C26) [Golgi apparatus] + diglyceride [Golgi membrane] | several | 4.6.1.13 | YALI1_E19647g [YALI1E19647g] | - Closed in the default model.
inositolphosphotransferase | mannosylinositol phosphorylceramide B' (C24) [Golgi apparatus] + 1-phosphatidyl-1D-myo-inositol [Golgi membrane] => inositol phosphomannosylinositol phosphoceramide B' (C24) [Golgi apparatus] + diglyceride [Golgi membrane] | several | 4.6.1.13 | YALI1_E19647g [YALI1E19647g] | - Closed in the default model.
Reaction | mannosylinositol phosphorylceramide B' (C24) + 1D-myo-inositol 1-phosphate + 2 H+_p+1 <=> inositol phosphomannosylinositol phosphoceramide B' (C24) + H2O | Golgi apparatus | - | COBRAProtein990 [YALIUNK3] | -
inositolphosphotransferase | mannosylinositol phosphorylceramide B' (C26) [Golgi apparatus] + 1-phosphatidyl-1D-myo-inositol [Golgi membrane] => inositol phosphomannosylinositol phosphoceramide B' (C26) [Golgi apparatus] + diglyceride [Golgi membrane] | several | 4.6.1.13 | YALI1_E19647g [YALI1E19647g] | - Closed in the default model.
inositolphosphotransferase | mannosylinositol phosphorylceramide B (C24) [Golgi apparatus] + 1-phosphatidyl-1D-myo-inositol [Golgi membrane] => inositol phosphomannosylinositol phosphoceramide B (C24) [Golgi apparatus] + diglyceride [Golgi membrane] | several | 4.6.1.13 | YALI1_E19647g [YALI1E19647g] | - Closed in the default model.
inositolphosphotransferase | mannosylinositol phosphorylceramide B (C26) [Golgi apparatus] + 1-phosphatidyl-1D-myo-inositol [Golgi membrane] => inositol phosphomannosylinositol phosphoceramide B (C26) [Golgi apparatus] + diglyceride [Golgi membrane] | several | 4.6.1.13 | YALI1_E19647g [YALI1E19647g] | - Closed in the default model.
inositolphosphotransferase | mannosylinositol phosphorylceramide C (C24) [Golgi apparatus] + 1-phosphatidyl-1D-myo-inositol [Golgi membrane] => inositol phosphomannosylinositol phosphoceramide C (C24) [Golgi apparatus] + diglyceride [Golgi membrane] | several | 4.6.1.13 | YALI1_E19647g [YALI1E19647g] | - Closed in the default model.
inositolphosphotransferase | mannosylinositol phosphorylceramide C (C26) [Golgi apparatus] + 1-phosphatidyl-1D-myo-inositol [Golgi membrane] => inositol phosphomannosylinositol phosphoceramide C (C26) [Golgi apparatus] + diglyceride [Golgi membrane] | several | 4.6.1.13 | YALI1_E19647g [YALI1E19647g] | - Closed in the default model.
inositolphosphotransferase | mannosylinositol phosphorylceramide D (C24) [Golgi apparatus] + 1-phosphatidyl-1D-myo-inositol [Golgi membrane] => inositol phosphomannosylinositol phosphoceramide D (C24) [Golgi apparatus] + diglyceride [Golgi membrane] | several | 4.6.1.13 | YALI1_E19647g [YALI1E19647g] | - Closed in the default model.
inositolphosphotransferase | mannosylinositol phosphorylceramide D (C26) [Golgi apparatus] + 1-phosphatidyl-1D-myo-inositol [Golgi membrane] => inositol phosphomannosylinositol phosphoceramide D (C26) [Golgi apparatus] + diglyceride [Golgi membrane] | several | 4.6.1.13 | YALI1_E19647g [YALI1E19647g] | - Closed in the default model.
IPC synthase | ceramide-2'-(C24) [Golgi apparatus] + 1-phosphatidyl-1D-myo-inositol [Golgi membrane] => diglyceride [Golgi membrane] + inositol-P-ceramide B'-(C24) [Golgi apparatus] | several | 4.6.1.13 | YALI1_E19647g [YALI1E19647g] | - Closed in the default model.
IPC synthase | ceramide-2'-(C26) [Golgi apparatus] + 1-phosphatidyl-1D-myo-inositol [Golgi membrane] => diglyceride [Golgi membrane] + inositol-P-ceramide B'-(C26) [Golgi apparatus] | several | 4.6.1.13 | YALI1_E19647g [YALI1E19647g] | - Closed in the default model.
IPC synthase | ceramide-3-(C24) [Golgi apparatus] + 1-phosphatidyl-1D-myo-inositol [Golgi membrane] => diglyceride [Golgi membrane] + inositol-P-ceramide C-(C24) [Golgi apparatus] | several | 4.6.1.13 | YALI1_E19647g [YALI1E19647g] | - Closed in the default model.
IPC synthase | ceramide-3-(C26) [Golgi apparatus] + 1-phosphatidyl-1D-myo-inositol [Golgi membrane] => diglyceride [Golgi membrane] + inositol-P-ceramide C-(C26) [Golgi apparatus] | several | 4.6.1.13 | YALI1_E19647g [YALI1E19647g] | - Closed in the default model.
IPC synthase | ceramide-1-(C24) [Golgi apparatus] + 1-phosphatidyl-1D-myo-inositol [Golgi membrane] => diglyceride [Golgi membrane] + inositol-P-ceramide A-(C24) [Golgi apparatus] | several | 4.6.1.13 | YALI1_E19647g [YALI1E19647g] | - Closed in the default model.
IPC synthase | ceramide-1-(C26) [Golgi apparatus] + 1-phosphatidyl-1D-myo-inositol [Golgi membrane] => diglyceride [Golgi membrane] + inositol-P-ceramide A-(C26) [Golgi apparatus] | several | 4.6.1.13 | YALI1_E19647g [YALI1E19647g] | - Closed in the default model.
IPC synthase | ceramide-2-(C24) [Golgi apparatus] + 1-phosphatidyl-1D-myo-inositol [Golgi membrane] => diglyceride [Golgi membrane] + inositol-P-ceramide B-(C24) [Golgi apparatus] | several | 4.6.1.13 | YALI1_E19647g [YALI1E19647g] | - Closed in the default model.
IPC synthase | ceramide-2-(C26) [Golgi apparatus] + 1-phosphatidyl-1D-myo-inositol [Golgi membrane] => diglyceride [Golgi membrane] + inositol-P-ceramide B-(C26) [Golgi apparatus] | several | 4.6.1.13 | YALI1_E19647g [YALI1E19647g] | - Closed in the default model.
IPC synthase | ceramide-4-(C24) [Golgi apparatus] + 1-phosphatidyl-1D-myo-inositol [Golgi membrane] => diglyceride [Golgi membrane] + inositol-P-ceramide D-(C24) [Golgi apparatus] | several | 4.6.1.13 | YALI1_E19647g [YALI1E19647g] | - Closed in the default model.
IPC synthase | ceramide-4-(C26) [Golgi apparatus] + 1-phosphatidyl-1D-myo-inositol [Golgi membrane] => diglyceride [Golgi membrane] + inositol-P-ceramide D-(C26) [Golgi apparatus] | several | 4.6.1.13 | YALI1_E19647g [YALI1E19647g] | - Closed in the default model.
phosphatidylinositol 4-kinase | ATP + 1-phosphatidyl-1D-myo-inositol => H+_p+1 + ADP + 1-phosphatidyl-1D-myo-inositol 4-phosphate | Golgi membrane | 2.7.1.67 | YALI1_B03719g [YALI1B03719g] or YALI1_E18242g [YALI1E18242g] | -
PI 4-P phosphatase | H2O + 1-phosphatidyl-1D-myo-inositol 4-phosphate => phosphate + 1-phosphatidyl-1D-myo-inositol | Golgi membrane | - | YALI1_D07665g [YALI1D07665g] | -
PI 3,5-P2 phosphatase | H2O + 1-phosphatidyl-1D-myo-inositol 3,5-bisphosphate => phosphate + 1-phosphatidyl-1D-myo-inositol 3-phosphate | cytoplasm | 3.1.3.36 | YALI1_D08205g [YALI1D08205g] | -
PI 3-P phosphatase | H2O + 1-phosphatidyl-1D-myo-inositol 3-phosphate => phosphate + 1-phosphatidyl-1D-myo-inositol | cytoplasm | 3.1.3.36 | YALI1_D08205g [YALI1D08205g] or COBRAProtein918 [YALI1E28097g] | -
1-Phosphatidyl-D-myo-inositol inositolphosphohydrolase | 100 H2O + 1-phosphatidyl-1D-myo-inositol => 100 H+_p+1 + 100 1D-myo-inositol 1-phosphate + 1,2-Diacyl-sn-glycerol | cytoplasm | 4.6.1.13, 3.1.4.11, 3.1.4.3 | YALI1_D13510g [YALI1D13510g] | -
PI 4,5-P2 phosphatase | H2O + 1-phosphatidyl-1D-myo-inositol 4,5-bisphosphate => phosphate + 1-phosphatidyl-1D-myo-inositol 4-phosphate | cytoplasm | 3.1.3.36 | YALI1_D08205g [YALI1D08205g] | -
PI 4-P phosphatase | H2O + 1-phosphatidyl-1D-myo-inositol 4-phosphate => phosphate + 1-phosphatidyl-1D-myo-inositol | cytoplasm | 3.1.3.36 | YALI1_D08205g [YALI1D08205g] | -
PI 4,5-P2 phosphatase | H2O + 1-phosphatidyl-1D-myo-inositol 4,5-bisphosphate => phosphate + 1-phosphatidyl-1D-myo-inositol 4-phosphate | ER membrane | - | YALI1_F16045g [YALI1F16045g] | -
PI 4-P phosphatase | H2O + 1-phosphatidyl-1D-myo-inositol 4-phosphate => phosphate + 1-phosphatidyl-1D-myo-inositol | ER membrane | - | YALI1_D07665g [YALI1D07665g] | -
phosphatidylinositol 4-kinase | ATP + 1-phosphatidyl-1D-myo-inositol => H+_p+1 + ADP + 1-phosphatidyl-1D-myo-inositol 4-phosphate | nucleus | 2.7.1.67 | YALI1_B03719g [YALI1B03719g] | -
phosphatidylinositol-4-phosphate 5-kinase | ATP + 1-phosphatidyl-1D-myo-inositol 4-phosphate => H+_p+1 + ADP + 1-phosphatidyl-1D-myo-inositol 4,5-bisphosphate | nucleus | 2.7.1.68 | YALI1_F30903g [YALI1F30903g] | -
PI 4,5-P2 phospholipase C | H2O + 1-phosphatidyl-1D-myo-inositol 4,5-bisphosphate => H+_p+1 + 1D-myo-inositol 1,4,5-trisphosphate + diglyceride | nucleus | 3.1.4.11 | YALI1_C05570g [YALI1C05570g] | -
inositol-1,3,4,5,6-pentakisphosphate 2-kinase | ATP + H+_p+1 + myo-inositol 1,3,4,5,6-pentakisphosphate => ADP + myo-inositol hexakisphosphate | nucleus | 2.7.1.158 | COBRAProtein446 [YALI1E08530g] | -
inositol-1,3,4,5-triphosphate 6-kinase, nucleus | ATP + H+_p+1 + 1D-myo-inositol 1,3,4,5-tetrakisphosphate => myo-inositol 1,3,4,5,6-pentakisphosphate + ADP | nucleus | 2.7.-.- | YALI1_B14978g [YALI1B14978g] | -
inositol-1,4,5,6- tetrakisphosphate 3-kinase, nucleus | ATP + H+_p+1 + 1D-myo-inositol 1,4,5,6-tetrakisphosphate => myo-inositol 1,3,4,5,6-pentakisphosphate + ADP | nucleus | 2.7.1.151, 2.7.-.- | YALI1_B14978g [YALI1B14978g] | -
inositol-1,4,5-triphosphate 6-kinase, nucleus | ATP + 1D-myo-inositol 1,4,5-trisphosphate => 8 H+_p+1 + ADP + 1D-myo-inositol 1,4,5,6-tetrakisphosphate | nucleus | 2.7.1.151, 2.7.-.- | YALI1_B14978g [YALI1B14978g] | -
inositol-1,4,5-trisphosphate 3-kinase, nucleus | ATP + 1D-myo-inositol 1,4,5-trisphosphate => 8 H+_p+1 + ADP + 1D-myo-inositol 1,3,4,5-tetrakisphosphate | nucleus | 2.7.1.127, 2.7.-.- | YALI1_B14978g [YALI1B14978g] | -
Reaction | sn-glycero-3-phosphocholine + fatty acid => 1-acylglycerophosphocholine | extracellular | 3.1.1.5 | YALI1_F25649g [YALI1F25649g] or YALI1_F18979g [YALI1F18979g] or YALI1_E19263g [YALI1E19263g] or YALI1_D10495g [YALI1D10495g] or COBRAProtein910 [YALI1B02733g] | -
Reaction | GDP-alpha-D-mannose + inositol-P-ceramide B' (C24) <=> mannosylinositol phosphorylceramide B' (C24) | Golgi apparatus | - | COBRAProtein989 [YALIUNK4] | -
1-phosphatidylinositol-3-phosphate 5-kinase | 1-phosphatidyl-1D-myo-inositol 3-phosphate + ATP => 1-phosphatidyl-1D-myo-inositol 3,5-bisphosphate + ADP + H+_p+1 | endosome | 2.7.1.150, 2.7.1.68 | YALI1_F30903g [YALI1F30903g] | -
PI 3,5-P2 phosphatase | 1-phosphatidyl-1D-myo-inositol 3,5-bisphosphate + H2O => 1-phosphatidyl-1D-myo-inositol 3-phosphate + phosphate | endosome | 3.1.3.36 | YALI1_D08205g [YALI1D08205g] | -
PI 3-P phosphatase | 1-phosphatidyl-1D-myo-inositol 3-phosphate + H2O => phosphate + 1-phosphatidyl-1D-myo-inositol | endosome | 3.1.3.36 | YALI1_D08205g [YALI1D08205g] | -
phosphatidylinositol 4-kinase | ATP + 1-phosphatidyl-1D-myo-inositol => ADP + H+_p+1 + 1-phosphatidyl-1D-myo-inositol 4-phosphate | endosome | 2.7.1.67 | YALI1_E33150g [YALI1E33150g] or COBRAProtein899 [YALI1A02974g] | -
phosphatidylinositol-4-phosphate 5-kinase | ATP + 1-phosphatidyl-1D-myo-inositol 4-phosphate => ADP + H+_p+1 + 1-phosphatidyl-1D-myo-inositol 4,5-bisphosphate | endosome | 2.7.1.68 | YALI1_F30903g [YALI1F30903g] | -
PI 4,5-P2 phosphatase | H2O + 1-phosphatidyl-1D-myo-inositol 4,5-bisphosphate => phosphate + 1-phosphatidyl-1D-myo-inositol 4-phosphate | endosome | 3.1.3.36 | YALI1_D08205g [YALI1D08205g] | -
PI 4-P phosphatase | H2O + 1-phosphatidyl-1D-myo-inositol 4-phosphate => phosphate + 1-phosphatidyl-1D-myo-inositol | endosome | 3.1.3.36 | YALI1_D08205g [YALI1D08205g] | -
PI phospholipase B | H2O + 1-phosphatidyl-1D-myo-inositol => H+_p+1 + fatty acid + 1-acylglycerophosphoinositol | endosome | 3.1.1.5 | YALI1_E19263g [YALI1E19263g] or YALI1_D10495g [YALI1D10495g] or COBRAProtein910 [YALI1B02733g] or COBRAProtein913 [YALI1E26513g] | -

Genes: YALI1_E34425g, YALI1_F30903g, YALI1_B17927g, COBRAProtein53, YALI1_F18897g, COBRAProtein446, YALI1_B14978g, YALI1_D05440g, YALI1_B05798g, YALI1_F13097g, COBRAProtein584, COBRAProtein899, YALI1_E33150g, YALI1_E19263g, YALI1_D10495g, COBRAProtein910, COBRAProtein913, YALI1_C05570g, YALI1_D08205g, COBRAProtein918, YALI1_D07665g, YALI1_F16045g, YALI1_E39248g, YALI1_B29562g, YALI1_E19647g, YALI1_B03719g, YALI1_E18242g, YALI1_F25649g, YALI1_F18979g, COBRAProtein989, COBRAProtein990, YALI1_D13510g

Subsystem: Inositol phosphate metabolism